# Carbapenem biosynthesis - Campylobacter fetus subsp. venerealis cfvi03/293
KEGG pathway cfv00332
Organism: Campylobacter fetus subsp. venerealis cfvi03/293 (Prokaryotes > Bacteria > Campylobacterota > Campylobacter)
The steps and any description are KEGG's general ones. This genome's genes are matched to them by orthology.
Class: Metabolism > Biosynthesis of other secondary metabolites

Carbapenems are broad-spectrum beta-lactam antibiotics, which are often considered as the antibiotics of last resort. A naturally occurring carbapenem, thienamycin, was first discovered in Streptomyces cattleya. This diagram shows how a simple carbapenem, carbapenem-3-carboxylate, is synthesized from malonyl-CoA and pyrroline-5-carboxylate. For structurally complex carbapenems, such as thienamycin, olivanic acid, epi-thienamycin and carbapenems of the OA-6129 group, uncertainty remains about the mechanism and timing for the inversion of the C-5 carbapenam bridgehead, the desaturation of the C-2/C-3 bond and the attachment of the C-2 and C-6 side chains.

## Reactions
* L-Glutamate => L-Glutamyl 5-phosphate. ATP + L-Glutamate <=> ADP + L-Glutamyl 5-phosphate (R00239, EC 2.7.2.11). Catalysed by glutamate 5-kinase: proB (CFVI03293_1569).
* L-Glutamyl 5-phosphate => L-Glutamate 5-semialdehyde. L-Glutamate 5-semialdehyde + Orthophosphate + NADP+ <=> L-Glutamyl 5-phosphate + NADPH + H+ (R03313, EC 1.2.1.41). Catalysed by glutamate-5-semialdehyde dehydrogenase: proA (CFVI03293_0630).
